AGORA2 Vibrio mimicus SX 4: Cholesterol metabolism
Organism: Vibrio mimicus SX 4
5 reactions and 8 genes.

reaction | equation | compartment | EC | gene rule | PMID
Dimethylallyltranstransferase | Dimethylallyl diphosphate + Isopentenyl diphosphate => Geranyl diphosphate + Diphosphate | cytosol | 2.5.1.1 | WP_000866108.1 and (WP_000345924.1 or SX4_RS02985) and unknown gene and SX4_RS12515 | -
Geranyltranstransferase | Geranyl diphosphate + Isopentenyl diphosphate => Farnesyl diphosphate + Diphosphate | cytosol | 2.5.1.10 | (SX4_RS12515 and (SX4_RS02985 or WP_000345924.1) and unknown gene and WP_000866108.1) or SX4_RS12515 | -
Farnesyltranstransferase | Farnesyl diphosphate + Isopentenyl diphosphate => 2-trans,6-trans,10-trans-geranylgeranyl diphosphate(3-) + Diphosphate | cytosol | 2.5.1.29 | WP_000345924.1 or SX4_RS02985 | -
Farnesyltranstransferase (Trans, Trans, Cis-Geranylgeranyl Diphosphate-Generating) | Farnesyl diphosphate + Isopentenyl diphosphate => Diphosphate + trans,trans,cis-Geranylgeranyl diphosphate | cytosol | 2.5.1.- | SX4_RS15935 | -
Squalene epoxidase (nad[c]) | proton + Nicotinamide adenine dinucleotide - reduced + O2 + squalene => (S)-2,3-epoxysqualene + Water + Nicotinamide adenine dinucleotide | cytosol | - | WP_001046476.1 or WP_000863552.1 or WP_001120287.1 | -